AGORA2 Staphylococcus aureus M0695, a genome-scale metabolic model of Staphylococcus aureus M0695: subsystems with one or two reactions

1. Salicylate hydroxylase (EC 1.14.13.1)
   1-Hydroxy-2-naphthoate + 2 H+ + NADH + O2 -> 1,2-Naphthalenediol + CO2 + H2O + NAD+  (cytosol)
   Genes: B461_RS07255
2. salicylate,NADH:oxygen oxidoreductase (1-hydroxylating, decarboxylating), EC 1.14.13.1
   H+ + NADH + O2 + Salicylic acid, o-Hydroxybenzoic acid -> Catechol + CO2 + H2O + NAD+  (cytosol)
   Genes: B461_RS07255
Subsystem: Polycyclic aromatic hydrocarbon degradation

1. 4-oxalocrotonate tautomerase, EC 5.3.2.6
   2-Hydroxymuconate <-> 4-Oxalocrotonate  (cytosol)
   Genes: B461_RS14425
Subsystem: Benzoate degradation

1. 4-Hydroxy-L-threonine synthase, EC 4.2.3.1
   H2O + O-Phospho-4-hydroxy-L-threonine -> 4-Hydroxy-L-threonine + phosphate  (cytosol)
   Genes: B461_RS14265
2. Pyridoxine biosynthesis glutamine amidotransferase, EC 2.4.2.-
   Glyceraldehyde 3-phosphate + L-glutamine + D-ribulose 5-phosphate(2-) -> L-glutamate + 3 H2O + H+ + phosphate + Pyridoxal 5-phosphate  (cytosol)
   Genes: B461_RS10580 or B461_RS10575
Subsystem: Vitamin B6 metabolism

1. 4-Nitrophenyl phosphate phosphohydrolase, EC 3.1.3.1, 3.1.3.2, 3.1.3.41
   4-nitrophenyl phosphate(2-) + H2O -> H+ + phosphate + 4-Hydroxynitrobenzene, p-Nitrophenol  (cytosol)
   Genes: B461_RS08820
2. Acylamide aminohydrolase, EC 3.5.1.4
   Benzamide + H2O -> benzoate + Ammonium  (cytosol)
   Genes: B461_RS05905
Subsystem: Aminobenzoate degradation

1. D-arabino-3-Hexulose 6-phosphate formaldehyde-lyase, EC 4.1.2.43
   formaldehyde + D-ribulose 5-phosphate(2-) <-> D-arabino-6-Phospho-hex-3-ulose  (cytosol)
   Genes: B461_RS10825
2. 6-phospho-3-hexuloisomerase, EC 5.3.1.27
   D-arabino-6-Phospho-hex-3-ulose <-> D-Fructose 6-phosphate  (cytosol)
   Genes: B461_RS10830
Subsystem: Methane metabolism

1. Cytochrome Cbb3 oxidase (Ubiquinol), EC 1.10.3.10
   4 H+ [cytosol] + 0.5 O2 [cytosol] + Ubiquinol-8 [cytosol] -> H2O [cytosol] + 4 H+ [extracellular space] + Ubiquinone-8 [cytosol]
   Genes: 1213725.3.950_10.peg or 1213725.3.951_9.peg or 1213725.3.952_11.peg or 1213725.3.953_12.peg
2. Inorganic Diphosphatase, EC 3.6.1.1
   H2O + Diphosphate -> H+ + 2 phosphate  (cytosol)
   Genes: B461_RS17305
Subsystem: Oxidative phosphorylation

1. glutamyl-tRNA reductase, EC 1.2.1.70
   L-Glutamyl-tRNA(Glu) + H+ + NADPH -> L-Glutamate 1-semialdehyde + NADP+ + tRNA (Glu)  (cytosol)
   Genes: B461_RS15910
2. Glutamyl-tRNA synthetase, EC 6.1.1.17
   ATP + L-glutamate + tRNA (Glu) -> AMP + L-Glutamyl-tRNA(Glu) + Diphosphate  (cytosol)
   Genes: B461_RS10620
Subsystem: tRNA Charging

1. GTP Cyclohydrolase I, EC 3.5.4.16
   GTP + H2O -> 7,8-dihydroneopterin 3-triphosphate(4-) + Formate + H+  (cytosol)
   Genes: 1213725.3.530_2.peg
Subsystem: Tetrahydrobiopterin metabolism

1. Carboxylic Acid Dissociation, EC 4.2.1.1
   CO2 + H2O <-> H+ + Bicarbonate  (cytosol)
Subsystem: Miscellaneous

1. Cystathionine Gamma-Lyase, EC 4.4.1.1
   H2O + selenomethionine <-> 2-Oxobutanoate + Methaneselenol + Ammonium  (cytosol)
   Genes: 1213725.3.423.peg
Subsystem: Selenoamino acid metabolism

1. isochorismatase, EC 3.3.2.1
   H2O + Isochorismate -> 2,3-Dihydro-2,3-dihydroxybenzoate + Pyruvate  (cytosol)
   Genes: B461_RS08905
Subsystem: Biosynthesis of siderophore group nonribosomal peptides

1. nitric oxide dioxygenase, EC 1.14.12.17
   NADH + 2 Nitric oxide + 2 O2 -> H+ + NAD+ + 2 Nitrate  (cytosol)
   Genes: 1213725.3.186_87.peg
2. nitric oxide dioxygenase, EC 1.14.12.17
   NADPH + 2 Nitric oxide + 2 O2 -> H+ + NADP+ + 2 Nitrate  (cytosol)
   Genes: 1213725.3.186_87.peg
Subsystem: Nitrogen metabolism

1. RE1944, EC 2.3.1.65
   ATP + Lipoate <-> lipoyl-AMP(1-) + Diphosphate  (cytosol)
   Genes: B461_RS09675 or B461_RS12765
Subsystem: Lipoate metabolism

1. sulfite reductase (NADPH2), EC 1.8.1.2
   5 H+ + 3 NADPH + Sulfite -> 3 H2O + Hydrogen sulfide + 3 NADP+  (cytosol)
   Genes: 1213725.3.2535_15.peg
2. Thioredoxin reductase (EC 1.8.1.9)
   H+ + NADPH + Oxidized thioredoxin <-> NADP+ + Reduced thioredoxin  (cytosol)
   Genes: B461_RS07590 or B461_RS11805 or B461_RS14985
Subsystem: Sulfur metabolism

1. Peptide-methionine thioredoxin-disulfide S-oxidoreductase
   H2O + Peptide-L-methionine + Oxidized thioredoxin <-> Peptide-L-methionine (R)-S-oxide + Reduced thioredoxin  (cytosol)
   Genes: B461_RS14720
Subsystem: Others